Pathway: Sulfur relay system - Sphingobium sp. SYK-6
KEGG pathway ssy04122
Organism: Sphingobium sp. SYK-6 (Prokaryotes > Bacteria > Alphaproteobacteria > Sphingobium)
Projected from a reference pathway through KEGG orthologs, so not all of it need apply to this organism.
Class: Genetic Information Processing > Folding, sorting and degradation

Ubiquitin and ubiquitin-like proteins (Ubls) are signalling messengers that control many cellular functions, such as cell proliferation, apoptosis, and DNA repair. It is suggested that Ub-protein modification evolved from prokaryotic sulfurtransfer systems. Molybdenum cofactor (Moco) and thiamin are sulfur-containing cofactors whose biosynthesis includes a key sulfur transfer step that uses unique sulfur carrier proteins, MoaD and ThiS. Ubiquitin, MoaD, and ThiS are all structurally related proteins whose C-termini are activated through adenylation by homologous E1-like enzymes. s2T biosynthesis may share similar chemistry with Moco and thiamin synthesis. In Saccharomyces cerevisiae, Urm1 and Uba4 function as part of a ubl protein conjugation system, though they have sequence homology to bacterial sulfur-transfer enzymes and the ability to function in sulfur transfer.

[Interactions and regulation (reference wiring, genes placed by orthology)]
- iscS activates SLG_38820 [TST].
- moaD binds SLG_35780 [moeB].
- moaD activates moaE.
- iscS activates SLG_35780 [moeB].

[Genes]
- mnmA (SLG_35260): tRNA-specific 2-thiouridylase MnmA [K00566; EC 2.8.1.13]
- SLG_38820: 3-mercaptopyruvate sulfurtransferase [K01011; EC 2.8.1.1, 2.8.1.2]
- moaE (SLG_08810): molybdenum cofactor biosynthesis protein E [K03635; EC 2.8.1.12]
- moaD (SLG_08800): sulfur-carrier protein [K03636]
- moaC (SLG_25920): molybdenum cofactor biosynthesis protein C [K03637; EC 4.6.1.17]
- moaB (SLG_24570): molybdenum cofactor biosynthesis protein B [K03638; EC 2.7.7.75]
- moaA (SLG_20370): molybdenum cofactor biosynthesis protein A [K03639; EC 4.1.99.22]
- iscS (SLG_13370): cysteine desulfurase [K04487; EC 2.8.1.7]
- iscS (SLG_13380): cysteine desulfurase [K04487; EC 2.8.1.7]
- SLG_35780: molybdopterin biosynthesis protein MoeB [K21029; EC 2.7.7.80]
